CoA synthesis in Prevotella amnii CRIS 21A A
Subsystem of AGORA2 Prevotella amnii CRIS 21A A, a genome-scale metabolic model of Prevotella amnii CRIS 21A A, version 2.01. It holds 9 reactions and 6 genes.
Reactions are grouped by the subsystem they have in other AGORA2 strains.

1. acyl-carrier protein synthase (ACPS1), EC 2.7.8.7
   apoprotein + CoA => acyl carrier protein + H+ + adenosine 3,5-bismonophosphate(4-)  (cytoplasm)
   MetaNetX MNXR81542

2. 3-methyl-2-oxobutanoate hydroxymethyltransferase (MOHMT), EC 2.1.2.11
   3-methyl-2-oxobutanoate + H2O + 5,10-Methylenetetrahydrofolate => 2-Dehydropantoate + 5,6,7,8-Tetrahydrofolate  (cytoplasm)
   Genes: panB
   MetaNetX MNXR3626

3. pantothenate synthase (PANTS), EC 6.3.2.1
   beta-alanine + ATP + (R)-Pantoate => AMP + H+ + (R)-Pantothenate + Diphosphate  (cytoplasm)
   Genes: panC
   MetaNetX MNXR4088

4. Pantothenate Kinase (PNTK), EC 2.7.1.33
   ATP + (R)-Pantothenate => D-4-Phosphopantothenate + ADP + H+  (cytoplasm)
   Genes: coaW
   Rhea 16376; KEGG R03018; MetaNetX MNXR103050

5. Phosphopantothenate-Cysteine Ligase (PPNCL3), EC 6.3.2.-, 6.3.2.5
   D-4-Phosphopantothenate + ATP + L-cysteine => N-((R)-4-Phosphopantothenoyl)-L-cysteine + AMP + H+ + Diphosphate  (cytoplasm)
   Genes: coaBC
   Rhea 25159; KEGG R04230; MetaNetX MNXR103120

6. Phosphopantothenoylcysteine Decarboxylase (PPCDC), EC 4.1.1.36
   N-((R)-4-Phosphopantothenoyl)-L-cysteine + H+ => CO2 + Pantetheine 4-phosphate  (cytoplasm)
   Genes: coaBC and coaBC
   Rhea 16796; KEGG R03269; MetaNetX MNXR103098

7. Phosphopantetheine Adenylyltransferase (Ec 2.7.7.3) (PTPAT)
   ATP + H+ + Pantetheine 4-phosphate => Dephospho-CoA + Diphosphate  (cytoplasm)
   Genes: coaD
   MetaNetX MNXR4514

8. Dephospho Coenzyme A Kinase (DPCOAK), EC 2.7.1.24
   ATP + Dephospho-CoA => ADP + CoA + H+  (cytoplasm)
   Genes: coaE
   Rhea 18248; KEGG R00130; MetaNetX MNXR97762

9. (R)-4-Phosphopantothenate:L-Cysteine Ligase Ec:6.3.2.5 (r0671)
   D-4-Phosphopantothenate + CTP + L-cysteine => N-((R)-4-Phosphopantothenoyl)-L-cysteine + CMP + H+ + Diphosphate  (cytoplasm)
   Genes: coaBC
   MetaNetX MNXR4400